L-isoleucine biosynthesis V in an organism or community that the file does not name
Subsystem of F_prausnitzii_A2165 (cumbof/muODE), a genome-scale metabolic model of an organism or community that the file does not name. It holds 3 reactions and 1 gene.

1. L-Leucine:2-oxoglutarate aminotransferase (rxn00806_c0), EC 2.6.1.42
   2-Oxoglutarate + L-Leucine <=> L-Glutamate + 4MOP  (cytosol)
   Genes: CP022479_1_1668
   KEGG R01090; MetaNetX MNXR96229

2. L-Valine:2-oxoglutarate aminotransferase (rxn00903_c0), EC 2.6.1.42
   2-Oxoglutarate + L-Valine <=> L-Glutamate + 3-Methyl-2-oxobutanoate  (cytosol)
   Genes: CP022479_1_1668
   KEGG R01214; MetaNetX MNXR96230

3. L-Isoleucine:2-oxoglutarate aminotransferase (rxn01575_c0), EC 2.6.1.42
   2-Oxoglutarate + L-Isoleucine <=> L-Glutamate + 3MOP  (cytosol)
   Genes: CP022479_1_1668
   KEGG R02199; MetaNetX MNXR96228